Pathway: Streptomycin biosynthesis - Xanthomonas citri pv. citri MN11
KEGG pathway xcr00521
Organism: Xanthomonas citri pv. citri MN11 (Prokaryotes > Bacteria > other Gammaproteobacteria > Xanthomonas)
Derived from the reference map by orthology, which does not show that the pathway is active here.
Class: Metabolism > Biosynthesis of other secondary metabolites

## dTDP-L-Rha biosynthesis, Glc-1P => dTDP-L-Rha (module M00793, complete in this genome)
1) D-Glucose 1-phosphate => dTDP-glucose. dTTP + D-Glucose 1-phosphate <=> Diphosphate + dTDP-glucose (R02328, EC 2.7.7.24). Catalysed by glucose-1-phosphate thymidylyltransferase: J163_03741.
2) dTDP-glucose => dTDP-4-oxo-6-deoxy-D-glucose. dTDP-glucose <=> dTDP-4-oxo-6-deoxy-D-glucose + H2O (R06513, EC 4.2.1.46). Catalysed by dTDP-glucose 4,6-dehydratase: J163_03742.
3) dTDP-4-oxo-6-deoxy-D-glucose <=> dTDP-4-dehydro-beta-L-rhamnose (R06514, EC 5.1.3.13). Catalysed by dTDP-4-dehydrorhamnose 3,5-epimerase: J163_03740.
4) dTDP-4-dehydro-beta-L-rhamnose => dTDP-L-rhamnose. dTDP-L-rhamnose + NADP+ <=> dTDP-4-dehydro-beta-L-rhamnose + NADPH + H+ (R02777, EC 1.1.1.133). Catalysed by dTDP-4-dehydrorhamnose reductase: J163_03739.

## Further reactions
- D-Glucose 1-phosphate <=> D-Glucose 6-phosphate (R08639, EC 5.4.2.2). Catalysed by phosphomannomutase / phosphoglucomutase: J163_04063, J163_03736.
- 1D-myo-Inositol 3-phosphate => myo-Inositol. 1D-myo-Inositol 3-phosphate + H2O <=> myo-Inositol + Orthophosphate (R01187, EC 3.1.3.25). Catalysed by myo-inositol-1(or 4)-monophosphatase: J163_02541.
- D-Glucose => D-Glucose 6-phosphate. ATP + D-Glucose <=> ADP + D-Glucose 6-phosphate (R00299, EC 2.7.1.2). Catalysed by glucokinase: J163_03277, J163_02217, J163_03231.

## Modules complete in this genome
- dTDP-L-Rha biosynthesis, Glc-1P => dTDP-L-Rha (M00793)
